One subsystem of AGORA2 Streptococcus sanguinis SK36, a genome-scale metabolic model of Streptococcus sanguinis SK36, version 2.01: 25 reactions and 15 genes.

1. acyl-CoA dehydrogenase (Isobutiryl-CoA), EC 1.3.8.1
   2 isobutyryl-CoA(4-) + O2 => 2 2-Methylprop-2-enoyl-CoA + 2 H2O  (cytosol)
   Genes: g.1182.peg.805
   MetaNetX MNXR428

2. dihydroxy-acid dehydratase (2,3-dihydroxy-3-methylbutanoate), EC 4.2.1.9
   (R)-2,3-Dihydroxy-3-methylbutanoate => 3-methyl-2-oxobutanoate + H2O  (cytosol)
   Genes: 388919.9.2168.peg
   MetaNetX MNXR68691

3. 3-methyl-2-oxobutanoate synthase, EC 2.3.3.13, 4.1.3.12
   3-Carboxy-3-hydroxy-4-methylpentanoate + CoA + H+ <=> 3-methyl-2-oxobutanoate + Acetyl-CoA + H2O  (cytosol)
   Genes: 388919.9.926.peg
   MetaNetX MNXR3135

4. Valine Transaminase, EC 2.6.1.42, 2.6.1.6
   2-Oxoglutarate + L-valine <=> 3-methyl-2-oxobutanoate + L-glutamate  (cytosol)
   Genes: 388919.9.1166_18.peg
   KEGG R01214; MetaNetX MNXR96230

5. Isoleucine Transaminase, EC 2.6.1.42
   2-Oxoglutarate + L-isoleucine <=> 3-methyl-2-oxopentanoate + L-glutamate  (cytosol)
   Genes: 388919.9.1166_18.peg
   Rhea 24804; KEGG R02199; MetaNetX MNXR96228

6. 2-oxoisovalerate dehydrogenase (acylating; 3-methyl-2-oxopentanoate), EC 1.2.1.25
   3-methyl-2-oxopentanoate + CoA + NAD+ => 2-methylbutanoyl-CoA(4-) + CO2 + NADH  (cytosol)
   MetaNetX MNXR79602

7. (S)-2-methylbutanoyl-CoA:oxygen 2,3-oxidoreductase, EC 1.3.8.1
   2 2-methylbutanoyl-CoA(4-) + O2 => 2 2-methylcrotonoyl-CoA(4-) + 2 H2O  (cytosol)
   Genes: g.1182.peg.805
   MetaNetX MNXR79601

8. Leucine Transaminase, EC 2.6.1.42, 2.6.1.6, 2.6.1.67
   2-Oxoglutarate + L-leucine <=> 4-methyl-2-oxopentanoate + L-glutamate  (cytosol)
   Genes: 388919.9.1166_18.peg
   Rhea 18324; KEGG R01090; MetaNetX MNXR96229

9. 2-oxoisovalerate dehydrogenase (acylating; 4-methyl-2-oxopentaoate), EC 1.2.1.25
   4-methyl-2-oxopentanoate + CoA + NAD+ <=> CO2 + Isovaleryl-CoA + NADH  (cytosol)
   MetaNetX MNXR3955

10. (2R,3S)-3-methylmalate:NAD+ oxidoreductase
   D-erythro-3-Methylmalate + NAD+ => 2-Oxobutanoate + CO2 + NADH  (cytosol)
   Genes: 388919.9.927.peg

11. (S)-2-Aceto-2-hydroxybutanoate pyruvate-lyase (carboxylating), EC 2.2.1.6
   2-Oxobutanoate + Hydroxy ethyl Thiamin diphosphate <=> (S)-2-Aceto-2-hydroxybutanoate + Thiamine diphosphate  (cytosol)
   Genes: 388919.9.1866_7.peg or 388919.9.1867_6.peg
   MetaNetX MNXR79679

12. (S)-2-Aceto-2-hydroxybutanoate isomerase, EC 1.1.1.86, 5.4.99.3
   (S)-2-Aceto-2-hydroxybutanoate <=> (R)-3-Hydroxy-3-methyl-2-oxopentanoate  (cytosol)
   Genes: g.1182.peg.591 or g.1182.peg.591
   MetaNetX MNXR76597

13. (R)-2,3-Dihydroxy-3-methylpentanoate:NADP+ oxidoreductase, EC 1.1.1.86
   (R)-2,3-Dihydroxy-3-methylpentanoate + NADP+ <=> (R)-3-Hydroxy-3-methyl-2-oxopentanoate + H+ + NADPH  (cytosol)
   Genes: g.1182.peg.591 or g.1182.peg.591
   MetaNetX MNXR83171

14. ketol-acid reductoisomerase (2-Acetolactate), EC 1.1.1.86
   (S)-2-Aceto-2-hydroxybutanoate + H+ + NADPH <=> (R)-2,3-Dihydroxy-3-methylpentanoate + NADP+  (cytosol)
   Genes: 388919.9.1865.peg

15. Dihydroxy-acid dehydratase (2,3-dihydroxy-3-methylpentanoate), EC 4.2.1.9
   (R)-2,3-Dihydroxy-3-methylpentanoate => 3-methyl-2-oxopentanoate + H2O  (cytosol)
   Genes: 388919.9.2168.peg
   MetaNetX MNXR79704

16. pyruvatethiamin diphosphate acetaldehydetransferase, EC 2.2.1.6
   H+ + Pyruvate + Thiamine diphosphate => CO2 + Hydroxy ethyl Thiamin diphosphate  (cytosol)
   Genes: 388919.8.peg.1750 or 388919.8.peg.1751
   MetaNetX MNXR73600

17. 2-Acetolactate pyruvate-lyase (carboxylating), EC 2.2.1.6
   (S)-2-Acetolactate + Thiamine diphosphate <=> Hydroxy ethyl Thiamin diphosphate + Pyruvate  (cytosol)
   Genes: 388919.9.1866_7.peg or 388919.9.1867_6.peg
   MetaNetX MNXR70454

18. Lipoamide synthase, EC 1.2.4.1
   S-Acetyldihydrolipoamide + Thiamine diphosphate => Hydroxy ethyl Thiamin diphosphate + lipoamide  (cytosol)
   Genes: g.1182.peg.603 and g.1182.peg.30
   MetaNetX MNXR79609

19. 3-isopropylmalate dehydrogenase (EC 1.1.1.85)
   3-Carboxy-2-hydroxy-4-methylpentanoate + NAD+ <=> 3-Carboxy-4-methyl-2-oxopentanoate + H+ + NADH  (cytosol)
   Genes: 388919.9.927.peg
   MetaNetX MNXR3132

20. 2-Oxo-4-methyl-3-carboxypentanoate decarboxylation, EC 1.1.1.85
   3-Carboxy-4-methyl-2-oxopentanoate + H+ => 4-methyl-2-oxopentanoate + CO2  (cytosol)
   MetaNetX MNXR3962

21. 3-isopropylmalate dehydratase, EC 4.2.1.33
   3-Carboxy-2-hydroxy-4-methylpentanoate <=> 2-Isopropylmaleate + H2O  (cytosol)
   Genes: 388919.9.929_15.peg or 388919.9.930_16.peg
   MetaNetX MNXR3134

22. 2-isopropylmalate hydratase, EC 4.2.1.33
   2-Isopropylmaleate + H2O <=> 3-Carboxy-3-hydroxy-4-methylpentanoate  (cytosol)
   Genes: 388919.9.929_15.peg or 388919.9.930_16.peg
   MetaNetX MNXR3133

23. ketol-acid reductoisomerase (2,3-dihydroxy-3-methylbutanoate), EC 1.1.1.86
   (R)-2,3-Dihydroxy-3-methylbutanoate + NADP+ <=> (S)-2-Acetolactate + H+ + NADPH  (cytosol)
   Genes: 388919.9.1865.peg
   MetaNetX MNXR69294

24. (S)-2-Acetolactate isomerase, EC 5.4.99.3, 1.1.1.86
   (S)-2-Acetolactate <=> 2-Oxo-3-hydroxyisovalerate  (cytosol)
   Genes: 388919.9.1865.peg
   MetaNetX MNXR74397

25. ketol-acid reductoisomerase (2,3-dihydroxy-3-methylbutanoate), EC 1.1.1.86
   (R)-2,3-Dihydroxy-3-methylbutanoate + NADP+ <=> 2-Oxo-3-hydroxyisovalerate + H+ + NADPH  (cytosol)
   Genes: 388919.9.1865.peg
   MetaNetX MNXR74267

Subsystem: Valine, leucine, and isoleucine metabolism